AGORA2 Stenotrophomonas maltophilia AU12 09: Miscellaneous
Organism: Stenotrophomonas maltophilia AU12 09
16 reactions and 37 genes.

1. alpha-amino acid:NADP+ oxidoreductase (deaminating) (AAMNAOR)
   alpha-Amino acid + H2O + NADP+ ⇌ 2-Oxocarboxylate + NADPH + Ammonium  (cytosol)
   Genes: WP_004153019.1 or C405_RS07765

2. L-amino-aicd:NAD+ oxidoreductase (deaminating) (LAAOR)
   H2O + L-2-Amino acid + NAD+ ⇌ 2-Oxocarboxylate + NADH + Ammonium  (cytosol)
   Genes: WP_004153019.1 or C405_RS07765

3. Amide hydrolase (AMDH)
   Amide + H2O ⇌ R total + Ammonium  (cytosol)
   Genes: (C405_RS08850 or WP_005417698.1) or (WP_005416317.1 or C405_RS13350) or WP_005416610.1 or (C405_RS13810 or WP_005416226.1)

4. cyclic 2,3-diphosphoglycerate synthase (CSDPGS)
   2,3-bisphosphonato-D-glycerate(5-) + ATP + H+ ⇌ ADP + Cyclic 2,3-bisphospho-D-glycerate + phosphate  (cytosol)
   Genes: C405_RS14860 or ispF [WP_005409005.1]

5. D-Glyceraldehyde 3-phosphate phosphatase (GLYALDPP)
   L-arginine + Glyceraldehyde 3-phosphate ⇌ H+ + L-N2-(2-Carboxyethyl)arginine + phosphate  (cytosol)
   Genes: C405_RS17330 or WP_005415563.1

6. Carboxylic Acid Dissociation (H2CO3D), EC 4.2.1.1
   CO2 + H2O ⇌ H+ + Bicarbonate  (cytosol)
   Genes: C405_RS09515 or WP_005417406.1
   MetaNetX MNXR2856

7. Peptidylproline Cis-Trans-Isomerase (HMR_9492), EC 5.2.1.8
   Peptidylproline-(Omega=0) ⇌ Peptidylproline-(Omega=180)  (cytosol)
   Genes: K7574_RS06975 [WP_005408797.1] or WP_005416838.1
   Rhea 16240; KEGG R04273

8. Aminoacyl-tRNA Aminoacylhydrolase (HMR_9522), EC 3.1.1.29
   N-Substituted-Aminoacyl-tRNA + H2O → N-Substituted-Amino-Acid + tRNA  (cytosol)
   Genes: C405_RS09230 or C405_RS03790
   Rhea 54451; KEGG R04238

9. Peptide-L-Aspartate, 2-Oxoglutarate:Oxygen Oxidoreductase (3-Hydroxylating) (HMR_9532), EC 1.14.11.16
   Peptide-L-Aspartate + 2-Oxoglutarate + O2 → Peptide-3-Hydroxy-L-Aspartate + CO2 + Succinate  (cytosol)
   Genes: WP_005416223.1
   Rhea 11511; KEGG R04073

10. alcohol:NAD+ oxidoreductase (OHNADOR)
   2-Hydroxymethylnaphthalene + NAD+ ⇌ 2-Naphthaldehyde + H+ + NADH  (cytosol)
   Genes: WP_005417278.1 or WP_005419275.1 or WP_032954110.1 or C405_RS05275 or C405_RS00690

11. alcohol:NAD+ oxidoreductase (OHOR)
   1-Hydroxymethylnaphthalene + NAD+ ⇌ 1-Naphthaldehyde + H+ + NADH  (cytosol)
   Genes: C405_RS00690 or C405_RS05275 or WP_032954110.1 or WP_005419275.1 or WP_005417278.1

12. NAD+:peptide-diphthamide N-(ADP-D-ribosyl)transferase (PDT)
   NAD+ + Peptide diphthamide ⇌ H+ + Nicotinamide + Peptide N-(ADP-D-ribosyl)diphthamide  (cytosol)
   Genes: C405_RS18545 or C405_RS05890 or WP_032953949.1

13. primary_alcohol:NAD+ oxidoreductase (POHNADOR)
   Primary alcohol + NAD+ ⇌ Aldehyde + H+ + NADH  (cytosol)
   Genes: WP_032954110.1 or C405_RS05275 or WP_005419275.1 or WP_005417278.1 or C405_RS00690

14. [Acetyl-CoA carboxylase] phosphate phosphohydrolase (PPH)
   [Acetyl-CoA carboxylase] phosphate + H2O ⇌ [Acetyl-CoA carboxylase] + H+ + phosphate  (cytosol)
   Genes: WP_005417852.1 or WP_005415982.1

15. Peroxidase (Multiple Substrates) (PRDX), EC 1.11.1.21, 1.11.1.6, 1.11.1.7
   Hydrogen peroxide + methanol → formaldehyde + 2 H2O  (cytosol)
   Genes: (WP_005420559.1 or C405_RS07515 or WP_005415744.1 or C405_RS02090 or C405_RS16380) or (WP_005416712.1 or WP_032954411.1)
   Rhea 30694; KEGG R00602; MetaNetX MNXR103159

16. Secondary_alcohol:NAD+ oxidoreductase (SOHOR)
   Secondary alcohol + NAD+ ⇌ H+ + Ketone + NADH  (cytosol)
   Genes: C405_RS00690 or WP_005417278.1 or WP_005419275.1 or WP_032954110.1 or C405_RS05275